MJR8396C (wtscott31/megasphaera-mjr8396c-gem): tetrapyrrole biosynthesis I (from glutamate)
Organism: an organism or community that the file does not name
6 reactions and 6 genes.

reaction | equation | compartment | EC | gene rule | PMID
rxn00029_c0: 5-aminolevulinate hydro-lyase (adding 5-aminolevulinate and cyclizing; porphobilinogen-forming) | 2 5-Aminolevulinate → 2 H2O + H+ + Porphobilinogen | cytosol | 4.2.1.24 | KQ958176_1_28 | -
rxn00060_c0: porphobilinogen:(4-[2-carboxyethyl]-3-[carboxymethyl]pyrrol-2-yl)methyltransferase (hydrolysing) | H2O + 4 Porphobilinogen → 4 NH3 + Hydroxymethylbilane | cytosol | 2.5.1.61 | KQ958176_1_30 | -
rxn02264_c0: Hydroxymethylbilane hydro-lyase(cyclizing) | Hydroxymethylbilane ⇌ H2O + UroporphyrinogenIII | cytosol | 4.2.1.75 | KQ958176_1_29 | -
rxn01629_c0: (S)-4-Amino-5-oxopentanoate 4,5-aminomutase | 5-Aminolevulinate ⇌ L-Glutamate1-semialdehyde | cytosol | 5.4.3.8 | KQ958176_1_26 | -
rxn06591_c0: L-glutamate-semialdehyde: NADP+ oxidoreductase(L-glutamyl-tRNA(Glu)-forming) | H+ + NADPH + L-Glutamyl-tRNA-Glu → NADP + L-Glutamate1-semialdehyde + tRNA-Glu | cytosol | 1.2.1.70 | KQ958176_1_27 | -
rxn06937_c0: L-Glutamate:tRNA(Glu) ligase (AMP-forming) | ATP + L-Glutamate + tRNA-Glu → PPi + H+ + AMP + L-Glutamyl-tRNA-Glu | cytosol | 6.1.1.17 | KQ958203_1_64 | -

Genes: KQ958176_1_28, KQ958176_1_30, KQ958176_1_26, KQ958176_1_29, KQ958176_1_27, KQ958203_1_64